One subsystem of 37915.26 (emmamglass/ProbioticsAndWomensHealth), a genome-scale metabolic model of Dietzia maris: 15 reactions and 21 genes.
The model file names no subsystems; reactions are grouped by the subsystem or pathway that their identifiers have in BiGG, VMH, KEGG or MetaCyc, so a group may be only a fragment of its pathway.
Identifiers like sufl:FIL70_14010 are KEGG genes, often of other species, which seem to stand in for this genome's matching genes.

1. 2-Aminomuconate Aminohydrolase, EC 3.5.99.5
   o-Aminomuconate + H2O → 4-Oxalocrotonate + NH3  (cytosol)
   Genes: sufl:FIL70_14010 or pmex:H4W19_03330

2. Hydorogen-peroxide:hydrogen-peroxide oxidoreductase, EC 1.11.1.21, 1.11.1.6
   2 3-Hydroxyanthranilate + 4 O2 → 2 O2- + Cinnavalininate + 2 H2O2 + 2 H+  (cytosol)
   Genes: rsa:RSal33209_0845 or dit:C3V38_06765 or dlu:A6035_02575

3. Indole Acetamide Hydrolase, EC 3.5.1.4
   Indole-3-acetamide + H2O → Indoleacetate + NH3  (cytosol)
   Genes: dpc:A6048_11990 or lagg:B0E33_10030 or dlu:A6035_03035 or fbt:D770_25305 or dlu:A6035_12460 or dlu:A6035_07595

4. Indole-3-acetaldehyde:NAD+ oxidoreductase, EC 1.2.1.3
   H2O + NAD + Indoleacetaldehyde ⇌ NADH + 2 H+ + Indoleacetate  (cytosol)
   Genes: dlu:A6035_11700 or dlu:A6035_05110 or cad:Curi_c27520 or sld:T261_0279 or diz:CT688_14905

5. Tryptamine:Oxygen Oxidoreductase(Deaminating), EC 1.4.3.22, 1.4.3.4, 1.4.3.6
   Tryptamine + H2O + O2 → Indoleacetaldehyde + NH3 + H2O2  (cytosol)
   Genes: nod:FOH10_20470

6. Serotonin Oxidase, EC 1.4.3.4
   Serotonin + H2O + O2 → 5-Hydroxyindoleacetaldehyde + NH3 + H2O2  (cytosol)
   Genes: nod:FOH10_20470

7. 5-Hydroxyindoleacetaldehyde:NAD+ oxidoreductase, EC 1.2.1.3
   H2O + NAD + 5-Hydroxyindoleacetaldehyde ⇌ 5-Hydroxyindoleacetate + NADH + 2 H+  (cytosol)
   Genes: dlu:A6035_11700 or dlu:A6035_05110 or cad:Curi_c27520 or sld:T261_0279 or diz:CT688_14905

8. 3-Hydroxykynurenamine:Oxygen Oxidoreductase(Deaminating)(Flavin-Containing), EC 1.4.3.4
   3-Hydroxykynurenamine + O2 → Quinoline-4,8-diol + NH3 + H2O2  (cytosol)
   Genes: nod:FOH10_20470

9. 5-Hydroxykynurenamine:Oxygen Oxidoreductase(Deaminating)(Flavin-Containing), EC 1.4.3.4
   5-Hydroxykynurenamine + O2 → Quinoline-4,6-diol + NH3 + H2O2  (cytosol)
   Genes: nod:FOH10_20470

10. L-tryptophan:oxygen 2,3-oxidoreductase (decyclizing), EC 1.13.11.11, 1.13.11.52
   O2 + L-Tryptophan → N-Formylkynurenine  (cytosol)
   Genes: salb:XNR_5880

11. Arylformamidase, EC 3.5.1.9
   H2O + N-Formylkynurenine ⇌ L-Kynurenine + Formate + H+  (cytosol)
   Genes: shum:STHU_47110

12. Aryl-formylamine amidohydrolase, EC 3.5.1.9
   5-Hydroxy-N-formylkynurenine + H2O ⇌ 5-Hydroxykynurenine + Formate + H+  (cytosol)
   Genes: shum:STHU_47110

13. N-Formylanthranilate amidohydrolase, EC 3.5.1.9
   Formylanthranilate + H2O ⇌ Formate + H+ + Anthranilate  (cytosol)
   Genes: shum:STHU_47110

14. 2-Aminophenol:Oxygen Oxidoreductase (Dimerizing), EC 1.10.3.4
   4 o-Aminophenol + 3 O2 → 2 Isophenoxazine + 6 H2O  (cytosol)
   Genes: scz:ABE83_01200

15. 2-Oxoadipate Dehydrogenase Complex, EC 1.2.4.2, 1.8.1.4, 2.3.1.61
   NAD + CoA + 2-Oxoadipate ⇌ NADH + CO2 + Glutaryl-CoA  (cytosol)
   Genes: cdi:DIP1002

Genes: sufl:FIL70_14010, pmex:H4W19_03330, rsa:RSal33209_0845, dit:C3V38_06765, dlu:A6035_02575, dpc:A6048_11990, lagg:B0E33_10030, dlu:A6035_03035, fbt:D770_25305, dlu:A6035_12460, dlu:A6035_07595, nod:FOH10_20470, dlu:A6035_11700, dlu:A6035_05110, cad:Curi_c27520, sld:T261_0279, diz:CT688_14905, salb:XNR_5880, scz:ABE83_01200, shum:STHU_47110, cdi:DIP1002

Subsystem: Tryptophan metabolism